D-Glutamine and D-glutamate metabolism in Campylobacter iguaniorum
Subsystem of KBase model GCF_000736415.1, a genome-scale metabolic model of Campylobacter iguaniorum. It holds 3 reactions and 3 genes.
The model file names no subsystems; reactions are grouped by the subsystem or pathway that their identifiers have in BiGG, VMH, KEGG or MetaCyc, so a group may be only a fragment of its pathway.

1. UDP-N-acetylmuramate:L-alanine ligase (ADP-forming) (rxn02286_c0), EC 6.3.2.8
   ATP + L-Alanine + UDP-MurNAc → ADP + Phosphate + H+ + UDP-N-acetylmuramoyl-L-alanine  (cytosol)
   Genes: CIG1485E_RS03560
   KEGG R03193

2. UDP-N-acetylmuramoyl-L-alanine:D-glutamate ligase(ADP-forming) (rxn02008_c0), EC 6.3.2.9
   ATP + D-Glutamate + UDP-N-acetylmuramoyl-L-alanine → ADP + Phosphate + H+ + UDP-N-acetylmuramoyl-L-alanyl-D-glutamate  (cytosol)
   Genes: CIG1485E_RS06850
   KEGG R02783

3. glutamate racemase (rxn00193_c0), EC 5.1.1.3
   L-Glutamate ⇌ D-Glutamate  (cytosol)
   Genes: CIG1485E_RS03245
   KEGG R00260